One subsystem of iIS312_Epimastigote (SBRG/bigg_models_data), a genome-scale metabolic model of an organism or community that the file does not name: 20 reactions.

1. L-glycinetransport,mitochondrion
   Glycine [cytosol] <-> Glycine [mitochondria]

2. acetatetransport,mitochondrion
   Acetate [cytosol] <-> Acetate [mitochondria]

3. CO2transport(diffusion),mitochondrial
   CO2 [cytosol] <-> CO2 [mitochondria]

4. L-alaninetransport,mitochondrion
   ala DASH L c [cytosol] <-> ala DASH L m [mitochondria]

5. H2Otransport,mitochondrial
   H2O [cytosol] <-> H2O [mitochondria]

6. threoninetransport,mitochondrion
   H+ [cytosol] + thr DASH L c [cytosol] <-> H+ [mitochondria] + thr DASH L m [mitochondria]

7. cytoplasm2mitochondrion,pyr
   H+ [cytosol] + Pyruvate [cytosol] -> H+ [mitochondria] + Pyruvate [mitochondria]

8. L-prolinetransport,mitochondrial
   H+ [cytosol] + pro DASH L c [cytosol] <-> H+ [mitochondria] + pro DASH L m [mitochondria]

9. acetylcoatransport,mitochondrial
   Acetyl-CoA [cytosol] <-> Acetyl-CoA [mitochondria]

10. CoAtransporter
   CoA [cytosol] <-> CoA [mitochondria]

11. transport,glu,asp
   asp DASH L c [cytosol] + glu DASH L m [mitochondria] <-> asp DASH L m [mitochondria] + glu DASH L c [cytosol]

12. aspartatetransport,mitochondrion
   asp DASH L c [cytosol] <-> asp DASH L m [mitochondria]

13. phosphatetransport,mitochondrial
   H+ [cytosol] + Phosphate [cytosol] <-> H+ [mitochondria] + Phosphate [mitochondria]

14. NH3mitochondrialtransport
   Ammonium [cytosol] <-> Ammonium [mitochondria]

15. ADP/ATPtransporter,mitochondrial
   ADP C10H12N5O10P2 [cytosol] + ATP C10H12N5O13P3 [mitochondria] -> ADP C10H12N5O10P2 [mitochondria] + ATP C10H12N5O13P3 [cytosol]

16. O2transport(diffusion)
   O2 [cytosol] <-> O2 [mitochondria]

17. oxaloacetatetransporter,mitochondrion
   Oxaloacetate [cytosol] <-> Oxaloacetate [mitochondria]

18. alpha-ketoglutarate/malatetransporter
   2-Oxoglutarate [mitochondria] + mal DASH L c [cytosol] <-> 2-Oxoglutarate [cytosol] + mal DASH L m [mitochondria]

19. dicarboxylatetransport,mitochondrial
   mal DASH L c [cytosol] + Succinate [mitochondria] <-> mal DASH L m [mitochondria] + Succinate [cytosol]

20. citratetransport,mitochondrial
   Citrate [cytosol] + mal DASH L m [mitochondria] <-> Citrate [mitochondria] + mal DASH L c [cytosol]

Subsystem: Transport, Mitochondrial